sucrose degradation II (sucrose synthase) in an organism or community that the file does not name
Subsystem of ec042 (PaulineGHG/aucomana), a genome-scale metabolic model of an organism or community that the file does not name. It holds 4 reactions and 7 genes.

- β-D-fructofuranose + ATP → H+ + β-D-fructofuranose 6-phosphate + ADP in the cytosol. ATP:D-fructose 6-phosphotransferase, encoded by EC042_0427.
- D-glucopyranose 6-phosphate ⇌ β-D-fructofuranose 6-phosphate in the cytosol. glucose-6-phosphate isomerase, encoded by EC042_4395.
- α-D-glucopyranose 1-phosphate + H+ + UTP ⇌ UDP-α-D-glucose + diphosphate in the cytosol. UTP--glucose-1-phosphate uridylyltransferase, encoded by (EC042_2279) or (EC042_1291).
- α-D-glucopyranose 1-phosphate ⇌ D-glucopyranose 6-phosphate in the cytosol. phosphoglucomutase, encoded by (EC042_0716) or (EC042_3467 and EC042_2275).

Genes: EC042_0427, EC042_2279, EC042_1291, EC042_4395, EC042_0716, EC042_3467, EC042_2275